EMBL GEMs Ruminococcus champanellensis 18P13 JCM 17042 type strain 18P13: Vitamins and Cofactor Biosynthesis
Organism: Ruminococcus champanellensis 18P13 JCM 17042 type strain 18P13
5 reactions and 3 genes.
The model file names no subsystems; reactions are grouped by the subsystem or pathway that their identifiers have in BiGG, VMH, KEGG or MetaCyc, so a group may be only a fragment of its pathway.

reaction | equation | compartment | EC | gene rule | PMID
Acyl Carrier Protein Synthase | CoA + H2O => 2 H+ + Pantetheine 4'-phosphate + Adenosine 3',5'-bisphosphate | cytosol | 3.6.1.- | - | -
Hydroxymethylpyrimidine kinase (CTP) | 4-Amino-5-hydroxymethyl-2-methylpyrimidine + CTP => 4-Amino-2-methyl-5-phosphomethylpyrimidine + CDP + H+ | cytosol | - | RUM_RS01075 or thiD | -
Hydroxymethylpyrimidine kinase (UTP) | 4-Amino-5-hydroxymethyl-2-methylpyrimidine + UTP => 4-Amino-2-methyl-5-phosphomethylpyrimidine + H+ + UDP | cytosol | - | RUM_RS01075 or thiD | -
Hydroxymethylpyrimidine kinase (GTP) | 4-Amino-5-hydroxymethyl-2-methylpyrimidine + GTP => 4-Amino-2-methyl-5-phosphomethylpyrimidine + GDP + H+ | cytosol | - | RUM_RS01075 or thiD | -
2C-methyl-D-erythritol 2,4 cyclodiphosphate dehydratase | 2-C-methyl-D-erythritol 2,4-cyclodiphosphate + H+ + Ferredoxin (reduced form 4:2) => 1-hydroxy-2-methyl-2-(E)-butenyl 4-diphosphate + H2O + Ferredoxin (oxidized form 4:2) | cytosol | - | ispG | -

Genes: RUM_RS01075, thiD, ispG